AGORA2 Klebsiella pneumoniae subsp pneumoniae KPNIH18: Purine synthesis
Organism: Klebsiella pneumoniae subsp pneumoniae KPNIH18
13 reactions and 14 genes.
Reactions are grouped by the subsystem they have in other AGORA2 strains.

1. adenylsuccinate lyase (ADSL1r), EC 4.3.2.2
   N6-(1,2-Dicarboxyethyl)-AMP ⇌ AMP + Fumarate  (cytoplasm)
   Genes: KPNIH18_RS11190 or WP_004150804.1 or KPNIH18_RS11190 or WP_004150804.1

2. adenylosuccinate lyase (ADSL2r), EC 4.3.2.2
   (S)-2-[5-Amino-1-(5-phospho-D-ribosyl)imidazole-4-carboxamido]succinate ⇌ 5-Amino-1-(5-Phospho-D-ribosyl)imidazole-4-carboxamide + Fumarate  (cytoplasm)
   Genes: KPNIH18_RS11190 or WP_004150804.1 or WP_004150804.1 or KPNIH18_RS11190

3. Phosphoribosylaminoimidazolecarboxamide Formyltransferase (AICART), EC 2.1.2.3
   10-Formyltetrahydrofolate + 5-Amino-1-(5-Phospho-D-ribosyl)imidazole-4-carboxamide ⇌ 5-Formamido-1-(5-phospho-D-ribosyl)imidazole-4-carboxamide + 5,6,7,8-Tetrahydrofolate  (cytoplasm)
   Genes: 1128952.3.4968_12.peg

4. IMP Cyclohydrolase (IMPC), EC 2.1.2.3, 3.5.4.10
   Water + IMP ⇌ 5-Formamido-1-(5-phospho-D-ribosyl)imidazole-4-carboxamide  (cytoplasm)
   Genes: 1128952.3.4968_12.peg

5. Glutamine Phosphoribosyldiphosphate Amidotransferase (GLUPRT), EC 2.4.2.14
   L-glutamine + Water + 5-Phospho-alpha-D-ribose 1-diphosphate → L-glutamate + Diphosphate + 5-Phospho-beta-D-ribosylamine  (cytoplasm)
   Genes: 1128952.3.221.peg

6. phosphoribosylglycinamide synthetase (PRAGS), EC 6.3.4.13
   ATP + Glycine + 5-Phospho-beta-D-ribosylamine → ADP + N1-(5-Phospho-D-ribosyl)glycinamide + proton + hydrogenphosphate  (cytoplasm)
   Genes: 1128952.3.4969.peg

7. phosphoribosylglycinamide formyltransferase, irreversible (GARFTi), EC 2.1.2.2
   10-Formyltetrahydrofolate + N1-(5-Phospho-D-ribosyl)glycinamide → N2-Formyl-N1-(5-phospho-D-ribosyl)glycinamide + proton + 5,6,7,8-Tetrahydrofolate  (cytoplasm)
   Genes: 1128952.3.1597_4.peg or 1128952.3.343_3.peg

8. Phosphoribosylformylglycinamidine Synthase (PRFGS), EC 6.3.5.3
   ATP + N2-Formyl-N1-(5-phospho-D-ribosyl)glycinamide + L-glutamine + Water → ADP + 2-(Formamido)-N1-(5-phospho-D-ribosyl)acetamidine + L-glutamate + proton + hydrogenphosphate  (cytoplasm)
   Genes: 1128952.3.4190_5_6.peg or 1128952.3.4190_5_6.peg

9. phosphoribosylaminoimidazole synthase (PRAIS), EC 6.3.3.1
   ATP + 2-(Formamido)-N1-(5-phospho-D-ribosyl)acetamidine → ADP + 5-amino-1-(5-phospho-D-ribosyl)imidazole + 2 proton + hydrogenphosphate  (cytoplasm)
   Genes: 1128952.3.342_8.peg

10. Phosphoribosylaminoimidazole carboxylase (AIRC4), EC 4.1.1.21
   5-amino-1-(5-phospho-D-ribosyl)imidazole + ATP + Bicarbonate → 5-amino-1-(5-phospho-D-ribosyl)imidazole-4-carboxylate + ADP + proton + hydrogenphosphate  (cytoplasm)
   Genes: 1128952.3.1060_15.peg

11. phosphoribosylaminoimidazolesuccinocarboxamide synthase (PRASCSi), EC 6.3.2.6
   5-amino-1-(5-phospho-D-ribosyl)imidazole-4-carboxylate + L-aspartate + ATP → (S)-2-[5-Amino-1-(5-phospho-D-ribosyl)imidazole-4-carboxamido]succinate + ADP + proton + hydrogenphosphate  (cytoplasm)
   Genes: 1128952.3.327_10.peg

12. GAR transformylase-T (GART), EC 2.1.2.-
   ATP + Formate + N1-(5-Phospho-D-ribosyl)glycinamide → ADP + N2-Formyl-N1-(5-phospho-D-ribosyl)glycinamide + proton + hydrogenphosphate  (cytoplasm)
   Genes: KPNIH18_RS20185 or WP_004151450.1

13. Insosine Kinase (INSK), EC 2.7.1.73
   ATP + Inosine → ADP + proton + IMP  (cytoplasm)
   Genes: KPNIH18_RS22600

Genes: KPNIH18_RS11190, WP_004150804.1, 1128952.3.4968_12.peg, 1128952.3.1060_15.peg, 1128952.3.1597_4.peg, 1128952.3.343_3.peg, KPNIH18_RS20185, WP_004151450.1, 1128952.3.221.peg, KPNIH18_RS22600, 1128952.3.4969.peg, 1128952.3.342_8.peg, 1128952.3.327_10.peg, 1128952.3.4190_5_6.peg